Inorganic Ion Transport and Metabolism in Methylococcus capsulatus str. Bath
Subsystem of Methylococcus_capsulatus_Bath-GEM_v1.0 (Riemer1818/cattlelyst_models_2021), a genome-scale metabolic model of Methylococcus capsulatus str. Bath. It holds 30 reactions and 44 genes.
The model file names no subsystems; reactions are grouped by the subsystem or pathway that their identifiers have in BiGG, VMH, KEGG or MetaCyc, so a group may be only a fragment of its pathway.

1. Calcium (Ca+2) transport out via proton antiport (periplasm)
   Ca(2+) [cytosol] + H(+) [periplasm] → Ca(2+) [periplasm] + H(+) [cytosol]
   Genes: MCA_RS02695 [MCA0545] or cax [MCA0142] or cax [MCA1907]
   MetaNetX MNXR1036

2. Calcium / sodium antiporter (1:1)
   Ca(2+) [cytosol] + Na(+) [periplasm] ⇌ Ca(2+) [periplasm] + Na(+) [cytosol]
   Genes: MCA_RS04185 [MCA0850]
   MetaNetX MNXR1050

3. Sodium transport out via proton antiport (cytoplasm to periplasm)
   H(+) [periplasm] + Na(+) [cytosol] → H(+) [cytosol] + Na(+) [periplasm]
   Genes: MCA_RS02695 [MCA0545] or nhaD [MCA1700] or nhaD [MCA1762] or nhaD [MCA2058] or nhaD [MCA2735]
   MetaNetX MNXR3783

4. Chloride transport out via proton antiport (2:1) (periplasm)
   2 Cl(-) [periplasm] + H(+) [cytosol] → 2 Cl(-) [cytosol] + H(+) [periplasm]
   Genes: clcA [MCA2509]
   MetaNetX MNXR1217

5. Iron (+2) transport in via permease (no H+)
   Fe2+ [periplasm] → Fe(2+) [cytosol]
   Genes: MCA_RS16805 [MCA0974] or MCA_RS16810 [MCA0975] or MCA_RS08505 [MCA1728] or MCA_RS11855 [MCA2417]
   MetaNetX MNXR2212

6. Magnesium (+2) transport in via diffusion
   Mg(2+) [periplasm] → Mg(2+) [cytosol]
   Genes: mgtE [MCA0108]
   MetaNetX MNXR3516

7. Magnesium (Mg+2) ABC transporter (ubtake, periplasm), EC 3.6.3.2
   ATP [cytosol] + H2O [cytosol] + Mg(2+) [periplasm] → ADP [cytosol] + H(+) [cytosol] + Mg(2+) [cytosol] + phosphate [cytosol]
   Genes: mgtA [MCA1929]
   MetaNetX MNXR3513

8. Diffusion NH3 between Periplasm and Cytosol
   Ammonium [periplasm] ⇌ Ammonium [cytosol]
   Genes: (MCA_RS01320 [MCA0268] and MCA_RS02425 [MCA0490] and MCA_RS10445 [MCA2136]) or MCA_RS07770 [MCA1581]
   MetaNetX MNXR82602

9. Nitrate transport in via nitrite antiport (periplasm)
   nitrite [cytosol] + nitrate [periplasm] ⇌ nitrite [periplasm] + nitrate [cytosol]
   Genes: MCA_RS02925 [MCA0589] or MCA_RS02950 [MCA0594]
   MetaNetX MNXR3847

10. Diffusion H2O between Periplasm and Cytosol
   dioxygen [periplasm] ⇌ dioxygen [cytosol]

11. Phosphate reversible transport via symport (periplasm)
   H(+) [periplasm] + phosphate [periplasm] ⇌ H(+) [cytosol] + phosphate [cytosol]
   Genes: MCA_RS04925 [MCA1005]
   MetaNetX MNXR4295

12. Phosphate transport via ABC system (uptake, periplasm), EC 3.6.3.27
   ATP [cytosol] + H2O [cytosol] + phosphate [periplasm] → ADP [cytosol] + H(+) [cytosol] + 2 phosphate [cytosol]
   Genes: pstC [MCA1072] and pstA [MCA1073] and pstB [MCA1074]
   MetaNetX MNXR4293

13. Presqualene-diphosphate synthase, EC 2.5.1.103, 2.5.1.21, 2.5.1.96
   2 Farnesyl diphosphate → diphosphate(3-) + presqualene diphosphate  (cytosol)
   Genes: MCA_RS04020 [MCA0813]
   Rhea 22672, 22673; KEGG R00702; MetaNetX MNXR59177

14. Sulfate transport via ABC system (periplasm), EC 3.6.3.25
   ATP [cytosol] + H2O [cytosol] + sulfate [periplasm] → ADP [cytosol] + H(+) [cytosol] + phosphate [cytosol] + sulfate [cytosol]
   Genes: MCA_RS05815 [MCA1181] and cysW [MCA1182] and cysT [MCA1183]
   MetaNetX MNXR4968

15. Thiosulfate transport via ABC system (periplasm), EC 3.6.3.25
   ATP [cytosol] + H2O [cytosol] + trioxidosulfanidosulfate(1-) [periplasm] → ADP [cytosol] + H(+) [cytosol] + phosphate [cytosol] + trioxidosulfanidosulfate(1-) [cytosol]
   Genes: MCA_RS05815 [MCA1181] and cysW [MCA1182] and cysT [MCA1183]
   MetaNetX MNXR5156

16. Cadmium (Cd+2) transport out via proton antiport (periplasm)
   2 Cadmium [cytosol] + H(+) [periplasm] → 2 Cadmium [periplasm] + H(+) [cytosol]
   Genes: MCA_RS00395 [MCA0079] or MCA_RS06115 [MCA1239] or MCA_RS06405 [MCA1298] or MCA_RS08700 [MCA1767] or MCA_RS04795 [MCA0978]
   MetaNetX MNXR68486

17. Cadmium (+2) transport in via permease (no H+)
   Cadmium [periplasm] → Cadmium [cytosol]
   Genes: MCA_RS16805 [MCA0974] or MCA_RS16810 [MCA0975] or MCA_RS08505 [MCA1728] or MCA_RS11855 [MCA2417]
   MetaNetX MNXR68487

18. Cobalt (Co+2) transport out via proton antiport (periplasm)
   2 Co(2+) [cytosol] + H(+) [periplasm] → 2 Co(2+) [periplasm] + H(+) [cytosol]
   Genes: MCA_RS00395 [MCA0079] or MCA_RS06115 [MCA1239] or MCA_RS06405 [MCA1298] or MCA_RS08700 [MCA1767] or MCA_RS04795 [MCA0978] or MCA_RS13310 [MCA2720]
   MetaNetX MNXR82020

19. Cobalt transport in via permease (no H+)
   Co(2+) [periplasm] → Co(2+) [cytosol]
   Genes: MCA_RS16805 [MCA0974] or MCA_RS16810 [MCA0975] or MCA_RS08505 [MCA1728] or MCA_RS11855 [MCA2417]
   MetaNetX MNXR82021

20. Copper (Cu+2) ABC transporter (periplasm), EC 3.6.3, 3.6.3.4
   ATP [cytosol] + Cu2+ [cytosol] + H2O [cytosol] → ADP [cytosol] + Cu2+ [periplasm] + H(+) [cytosol] + phosphate [cytosol]
   Genes: MCA_RS03480 [MCA0705] or MCA_RS10145 [MCA2072] or MCA_RS11085 [MCA2264]
   MetaNetX MNXR19990

21. Copper transport in via permease (no H+)
   Cu2+ [periplasm] → Cu2+ [cytosol]
   Genes: MCA_RS16810 [MCA0975] or MCA_RS08505 [MCA1728] or MCA_RS11855 [MCA2417]
   MetaNetX MNXR25169

22. Potassium ABC transporter (periplasm), EC 3.6.3.10, 3.6.3.12
   ATP [cytosol] + H2O [cytosol] + K(+) [periplasm] → ADP [cytosol] + H(+) [cytosol] + K(+) [cytosol] + phosphate [cytosol]
   Genes: kdpB [MCA2216] and kdpC [MCA2215] and kdpA [MCA2217]
   MetaNetX MNXR2979

23. Potassium transport out via proton antiport (periplasm)
   H(+) [periplasm] + K(+) [cytosol] → H(+) [cytosol] + K(+) [periplasm]
   Genes: MCA_RS02695 [MCA0545] or MCA_RS07485 [MCA1519] or MCA_RS08665 [MCA1760] or MCA_RS04560 [MCA0928]
   MetaNetX MNXR3188

24. Potassium transport in via proton symport (periplasm)
   H(+) [periplasm] + K(+) [periplasm] → H(+) [cytosol] + K(+) [cytosol]
   Genes: MCA_RS09985 [MCA2041] or MCA_RS04785 [MCA0976]
   MetaNetX MNXR3188

25. Manganese (Mn+2) transport out via proton antiport (periplasm)
   H(+) [periplasm] + Manganese(2+) [cytosol] → H(+) [cytosol] + Manganese(2+) [periplasm]
   Genes: MCA_RS08855 [MCA1801]

26. Manganese transport in via permease (no H+)
   Manganese(2+) [periplasm] → Manganese(2+) [cytosol]
   Genes: MCA_RS16805 [MCA0974] or MCA_RS16810 [MCA0975] or MCA_RS08505 [MCA1728] or MCA_RS11855 [MCA2417]
   MetaNetX MNXR69477

27. Nickel (Ni+2) transport out via proton antiport (periplasm)
   H(+) [periplasm] + 2 Nickel [cytosol] → H(+) [cytosol] + 2 Nickel [periplasm]
   Genes: MCA_RS13310 [MCA2720]
   MetaNetX MNXR69538

28. Nickel transport via ABC system (uptake, periplasm), EC 3.6.3.24
   ATP [cytosol] + H2O [cytosol] + Nickel [periplasm] → ADP [cytosol] + H(+) [cytosol] + Nickel [cytosol] + phosphate [cytosol]
   Genes: mgtA [MCA1929]
   MetaNetX MNXR19978

29. Zinc (Zn+2) transport out via proton antiport (periplasm)
   H(+) [periplasm] + 2 Zinc [cytosol] → H(+) [cytosol] + 2 Zinc [periplasm]
   Genes: MCA_RS00395 [MCA0079] or MCA_RS06115 [MCA1239] or MCA_RS06405 [MCA1298] or MCA_RS08700 [MCA1767] or MCA_RS04795 [MCA0978] or MCA_RS11390 [MCA2324]
   MetaNetX MNXR5386

30. Zinc transport in via permease (no H+)
   Zinc [periplasm] → Zinc [cytosol]
   Genes: MCA_RS16805 [MCA0974] or MCA_RS16810 [MCA0975] or MCA_RS08505 [MCA1728] or MCA_RS11855 [MCA2417]
   MetaNetX MNXR5387

Genes: MCA_RS02695, cax, MCA_RS04185, MCA_RS00395, MCA_RS06115, MCA_RS06405, MCA_RS08700, MCA_RS04795, MCA_RS16805, MCA_RS16810, MCA_RS08505, MCA_RS11855, clcA, MCA_RS13310, MCA_RS03480, MCA_RS10145, MCA_RS11085, kdpB, kdpC, kdpA, MCA_RS09985, MCA_RS04785, MCA_RS07485, MCA_RS08665, MCA_RS04560, mgtE, mgtA, MCA_RS08855, nhaD, MCA_RS01320, MCA_RS02425, MCA_RS10445, MCA_RS07770, MCA_RS02925, MCA_RS02950, MCA_RS04925, pstC, pstA, pstB, MCA_RS04020, MCA_RS05815, cysW, cysT, MCA_RS11390